Rhodosporidium toruloides-GEM_v1.3.0 (ranaabarghout/kinGEMs): One carbon pool by folate
Organism: Rhodotorula toruloides NP11
26 reactions and 18 genes.
The model file names no subsystems; reactions are grouped by the subsystem or pathway that their identifiers have in BiGG, VMH, KEGG or MetaCyc, so a group may be only a fragment of its pathway.

- 5-formyltetrahydrofolic acid + ATP → 5,10-methenyl-THF + ADP + phosphate in the cytoplasm. 5-formethyltetrahydrofolate cyclo-ligase (EC 6.3.3.2), encoded by RHTO_04964. Included by getModelFromHomology
- 5,10-methenyl-THF + H2O → 10-formyl-THF + H+ in the cytoplasm. methenyltetrahydrofolate cyclohydrolase (EC 1.5.1.5, 3.5.4.9, 6.3.4.3), encoded by RHTO_02988. Included by getModelFromHomology
- 10-formyl-THF + 5-phospho-ribosyl-glycineamide → 5'-phosphoribosyl-N-formylglycineamide + H+ + THF in the cytoplasm. glycinamide ribotide transformylase (EC 2.1.2.2), encoded by RHTO_01888. Included by getModelFromHomology
- ATP + formate + THF → 10-formyl-THF + ADP + phosphate in the cytoplasm. formate-tetrahydrofolate ligase (EC 1.5.1.5, 3.5.4.9, 6.3.4.3), encoded by RHTO_02988. Included by getModelFromHomology
- 10-formyl-THF + AICAR → phosphoribosyl-formamido-carboxamide + THF in the cytoplasm. phosphoribosylaminoimidazolecarboxamide formyltransferase (EC 2.1.2.3, 3.5.4.10), encoded by RHTO_04819. Included by getModelFromHomology
- phosphoribosyl-formamido-carboxamide → H2O + IMP in the cytoplasm. inosine monophosphate cyclohydrolase (EC 2.1.2.3, 3.5.4.10), encoded by RHTO_04819. Included by getModelFromHomology
- L-serine + THF → 5,10-methylenetetrahydrofolate + H2O + L-glycine in the cytoplasm. glycine hydroxymethyltransferase (EC 2.1.2.1), encoded by RHTO_04131. Included by getModelFromHomology
- 5,10-methylenetetrahydrofolate + 2 H+ + NADPH → 5-methyltetrahydrofolate + NADP(+) in the cytoplasm. 5,10-methylenetetrahydrofolate reductase (NADPH) (EC 1.5.1.20), encoded by RHTO_03105 or RHTO_04196. Included by getModelFromHomology
- 5,10-methylenetetrahydrofolate + NADP(+) → 5,10-methenyl-THF + NADPH in the cytoplasm. methylenetetrahydrofolate dehydrogenase (NADP) (EC 1.5.1.5, 3.5.4.9, 6.3.4.3), encoded by RHTO_02988. Included by getModelFromHomology
- 5,10-methylenetetrahydrofolate + NAD → 5,10-methenyl-THF + NADH in the cytoplasm. methylenetetrahydrofolate dehydrogenase (NAD) (EC 1.5.1.15), encoded by RHTO_05024. Included by getModelFromHomology
- 5,10-methylenetetrahydrofolate + dUMP → dihydrofolic acid + dTMP in the cytoplasm. thymidylate synthase (EC 2.1.1.45), encoded by RHTO_07482 or RHTO_07483. Included by getModelFromHomology
- dihydrofolic acid + H+ + NADPH → NADP(+) + THF in the cytoplasm. dihydrofolate reductase (EC 1.5.1.3), encoded by RHTO_02268. Included by getModelFromHomology
- dihydrofolic acid + H+ + NADPH → NADP(+) + THF in the mitochondrion. dihydrofolate reductase (EC 1.5.1.3), encoded by RHTO_02268. Included by getModelFromHomology
- 5,10-methylenetetrahydrofolate + NADP(+) → 5,10-methenyl-THF + NADPH in the mitochondrion. methylenetetrahydrofolate dehydrogenase (NADP) (EC 1.5.1.5, 3.5.4.9, 6.3.4.3), encoded by RHTO_02988. Included by getModelFromHomology
- 5,10-methenyl-THF + H2O → 10-formyl-THF + H+ in the mitochondrion. methenyltetrahydrifikate cyclohydrolase (EC 1.5.1.5, 3.5.4.9, 6.3.4.3), encoded by RHTO_02988. Included by getModelFromHomology
- 5,10-methenyl-THF + H2O → 5-formyltetrahydrofolic acid + H+ in the mitochondrion. tetrahydrofolate aminomethyltransferase (EC 1.4.4.2, 1.8.1.4, 2.1.2.10), encoded by RHTO_02808 and RHTO_01709 and RHTO_07893 and RHTO_06925. Included by getModelFromHomology
- 5-formyltetrahydrofolic acid + ATP → 5,10-methenyl-THF + ADP + phosphate in the mitochondrion. 5-formethyltetrahydrofolate cyclo-ligase, encoded by RHTO_04964. Included by getModelFromHomology
- ATP + formate + THF → 10-formyl-THF + ADP + phosphate in the mitochondrion. formate-tetrahydrofolate ligase (EC 1.5.1.5, 3.5.4.9, 6.3.4.3), encoded by RHTO_02988. Included by getModelFromHomology
- L-glycine + NAD + THF → 5,10-methylenetetrahydrofolate + ammonium + carbon dioxide + NADH in the mitochondrion. glycine cleavage system (EC 1.4.4.2, 1.8.1.4, 2.1.2.10), encoded by RHTO_02808 and RHTO_01709 and RHTO_07893 and RHTO_06925. Included by getModelFromHomology
- L-serine + THF → 5,10-methylenetetrahydrofolate + H2O + L-glycine in the mitochondrion. glycine hydroxymethyltransferase (EC 2.1.2.1), encoded by RHTO_04131. Included by getModelFromHomology
- H+ + L-glycine + lipoamide → carbon dioxide + S(8)-aminomethyldihydrolipoamide in the mitochondrion. glycine-cleavage complex (lipoamide) (EC 1.4.4.2, 1.8.1.4, 2.1.2.10), encoded by RHTO_02808 and RHTO_01709 and RHTO_07893 and RHTO_06925. Included by getModelFromHomology
- S(8)-aminomethyldihydrolipoamide + THF → 5,10-methylenetetrahydrofolate + ammonium + dihydrolipoamide in the mitochondrion. glycine-cleavage system (lipoamide) (EC 1.4.4.2, 1.8.1.4, 2.1.2.10), encoded by RHTO_02808 and RHTO_01709 and RHTO_07893 and RHTO_06925. Included by getModelFromHomology
- dihydrolipoamide + NAD → H+ + lipoamide + NADH in the mitochondrion. glycine-cleavage complex (lipoamide) (EC 1.2.4.2, 1.4.4.2, 1.8.1.4, 2.1.2.10, 2.3.1.61), encoded by (RHTO_02312 and RHTO_07893 and RHTO_04225) or (RHTO_02312 and RHTO_07893 and RHTO_07860) or (RHTO_02808 and RHTO_01709 and RHTO_07893 and RHTO_06925) or RHTO_07860. Included by getModelFromHomology
- H+ + L-glycine + lipoylprotein → carbon dioxide + S(8)-aminomethyldihydrolipoylprotein in the mitochondrion. glycine-cleavage complex (lipoylprotein) (EC 1.4.4.2, 1.8.1.4, 2.1.2.10), encoded by RHTO_02808 and RHTO_01709 and RHTO_07893 and RHTO_06925. Included by getModelFromHomology
- S(8)-aminomethyldihydrolipoylprotein + THF → 5,10-methylenetetrahydrofolate + ammonium + dihydrolipoylprotein in the mitochondrion. glycine-cleavage complex (lipoylprotein) (EC 1.4.4.2, 1.8.1.4, 2.1.2.10), encoded by RHTO_02808 and RHTO_01709 and RHTO_07893 and RHTO_06925. Included by getModelFromHomology
- dihydrolipoylprotein + NAD → H+ + lipoylprotein + NADH in the mitochondrion. glycine-cleavage complex (lipoylprotein) (EC 1.4.4.2, 1.8.1.4, 2.1.2.10), encoded by RHTO_02808 and RHTO_01709 and RHTO_07893 and RHTO_06925. Included by getModelFromHomology